Ubiquinone and other terpenoid-quinone biosynthesis in Veillonella atypica
Subsystem of 39777.9 (emmamglass/Bacterial_Pathogens_GENRE_Database), a genome-scale metabolic model of Veillonella atypica. It holds 20 reactions and 18 genes.
The model file names no subsystems; reactions are grouped by the subsystem or pathway that their identifiers have in BiGG, VMH, KEGG or MetaCyc, so a group may be only a fragment of its pathway.
Identifiers like vat:B7L28_01285 are KEGG genes, often of other species, which seem to stand in for this genome's matching genes.

- L-Tyrosine + 2-Oxoglutarate ⇌ p-hydroxyphenylpyruvate + L-Glutamate in the cytosol. Tyrosine Transaminase (EC 2.6.1.1, 2.6.1.5, 2.6.1.57), encoded by vat:B7L28_01285 or mdv:C5Q96_00430 or vat:B7L28_05455 or vat:B7L28_00630.
- 2-Polyprenyl-6-methoxy-1,4-benzoquinone + S-Adenosyl-L-methionine ⇌ 2-Polyprenyl-3-methyl-6-methoxy-1,4-benzoquinone + S-Adenosyl-homocysteine + H+ in the cytosol. R08774 (EC 2.1.1.201), encoded by vat:B7L28_02420 or vir:X953_10855.
- 2dmmq7 + S-Adenosyl-L-methionine ⇌ S-Adenosyl-homocysteine + H+ + mql7 in the cytosol. S-Adenosyl-L-Methione:Demethylmenaquinone Methyltransferase (EC 2.1.1.163), encoded by vat:B7L28_02420 or vir:X953_10855.
- Demethylmenaquinol + S-Adenosyl-L-methionine ⇌ S-Adenosyl-homocysteine + H+ + Menaquinol in the cytosol. S-adenosyl-L-methione:demethylmenaquinol methyltransferase (EC 2.1.1.163), encoded by vat:B7L28_02420 or vir:X953_10855.
- NADH + H+ + mql7 ⇌ NAD + Menaquinol in the cytosol. Nadh:Menaquinone Oxidoreductase (EC 1.6.5.2), encoded by nth:Nther_0880.
- 2-Octaprenyl-6-methoxy-1,4-benzoquinone + S-Adenosyl-L-methionine → 2-Octaprenyl-3-methyl-6-methoxy-1,4-benzoquinone + S-Adenosyl-homocysteine + H+ in the cytosol. rxn03397_c (EC 2.1.1.201), encoded by vat:B7L28_02420 or vir:X953_10855.
- 2-Methyl-6-phytylquinol + S-Adenosyl-L-methionine → 2,3-Dimethyl-5-phytylquinol + S-Adenosyl-homocysteine + H+ in the cytosol. R07501 (EC 2.1.1.-, 2.1.1.295), encoded by scar:DWB96_02690.
- Chorismate ⇌ Isochorismate in the cytosol. Menf (EC 5.4.4.2, 5.4.99.6), encoded by vat:B7L28_01985.
- Isochorismate + 2-Oxoglutarate + H+ → 2-Succinyl-5-enolpyruvyl-6-hydroxy-3-cyclohexene-1-carboxylate + CO2 in the cytosol. Sephchc Synthase (EC 2.2.1.9), encoded by vat:B7L28_01990.
- 2-Succinyl-5-enolpyruvyl-6-hydroxy-3-cyclohexene-1-carboxylate → Pyruvate + SHCHC in the cytosol. 5-Enolpyruvoyl-6-Hydroxy-2-Succinylcyclohex-3-Ene-1-Carboxylate Pyruvate-Lyase [(1R,6R)-6-Hydroxy-2-Succinylcyclohexa-2,4-Diene-1-Carboxylate-Forming] (EC 4.2.99.20), encoded by vat:B7L28_01995.
- SHCHC → Succinylbenzoate + H2O in the cytosol. (1R,6R)-6-hydroxy-2-succinylcyclohexa-2,4-diene-1-carboxylate hydrolyase (2-succinylbenzoate-forming) (EC 4.2.1.113), encoded by vat:B7L28_02010.
- Succinylbenzoate + ATP + CoA → Succinylbenzoyl-CoA + PPi + AMP + H+ in the cytosol. O-Succinylbenzoate:CoA ligase (AMP-forming) (EC 6.2.1.26), encoded by vat:B7L28_02005.
- Succinylbenzoyl-CoA + H+ ⇌ 1,4-Dihydroxy-2-naphthoyl-CoA + H2O in the cytosol. Naphthoate Synthase (EC 4.1.3.36), encoded by vat:B7L28_02000.
- H2O + 1,4-Dihydroxy-2-naphthoyl-CoA → 1-4-Dihydroxy-2-naphthoate + CoA + H+ in the cytosol. 1,4-dihydroxy-2-naphthoyl-CoA hydrolase (EC 3.1.2.28), encoded by vpr:Vpar_0379.
- Phytyl diphosphate + 1-4-Dihydroxy-2-naphthoate → Demethylphylloquinone + CO2 + PPi + 2 H+ in the cytosol. rxn04673 (EC 2.5.1.-), encoded by vat:B7L28_02170.
- Demethylphylloquinone + S-Adenosyl-L-methionine → Vitamin K1 + S-Adenosyl-homocysteine + H+ in the cytosol. rxn04674 (EC 2.1.1.163), encoded by vat:B7L28_02420 or vir:X953_10855.
- Vitamin K1 + AH2 ⇌ Phytonadiol + A in the cytosol. Nadh:Phylloquinone Oxidoreductase (EC 1.6.5.2), encoded by nth:Nther_0880.
- 4-Hydroxybenzoyl-CoA + H2O → 4-Hydroxybenzoate + CoA + H+ in the cytosol. 4-Hydroxybenzoyl-CoA hydrolase (EC 3.1.2.23), encoded by pbm:CL52_13830.
- delta-Tocopherol + S-Adenosyl-L-methionine → beta-Tocopherol + S-Adenosyl-homocysteine + H+ in the cytosol. RXN-2562 (EC 2.1.1.95), encoded by cyt:cce_3547.
- gamma-Tocopherol + S-Adenosyl-L-methionine → Vitamin E + S-Adenosyl-homocysteine + H+ in the cytosol. S-adenosyl-L-methionine:gamma-tocopherol 5-O-methyltransferase (EC 2.1.1.95), encoded by cyt:cce_3547.